Metabolic pathways - Pseudomonas putida DOT-T1E (part 9 of 10)
KEGG pathway ppx01100
Organism: Pseudomonas putida DOT-T1E (Prokaryotes > Bacteria > other Gammaproteobacteria > Pseudomonas)
Projected from a reference pathway through KEGG orthologs, so not all of it need apply to this organism.

## Further reactions
- Pyridoxamine phosphate <=> Pyridoxamine. ATP + Pyridoxamine <=> ADP + Pyridoxamine phosphate (R02493, EC 2.7.1.35). Catalysed by pyridoxine kinase: T1E_3956.
- D-Glucono-1,5-lactone <=> D-Glucose. D-Glucose + Quinone <=> D-Glucono-1,5-lactone + Hydroquinone (R00305, EC 1.1.5.9). Catalysed by glucose dehydrogenase: T1E_3660.
- D-Glucono-1,5-lactone <=> D-Glucose. D-Glucose + Ubiquinone <=> D-Glucono-1,5-lactone + Ubiquinol (R06620, EC 1.1.5.2). Catalysed by quinoprotein glucose dehydrogenase: T1E_2822.
- D-Gluconic acid <=> 6-Phospho-D-gluconate. ATP + D-Gluconic acid <=> ADP + 6-Phospho-D-gluconate (R01737, EC 2.7.1.12). Catalysed by gluconokinase: idnK (T1E_5207).
- O-Phospho-L-serine <=> L-Cysteine. O-Phospho-L-serine + Hydrogen sulfide <=> L-Cysteine + Orthophosphate (R07274, EC 2.5.1.47). Catalysed by cysteine synthase: T1E_3114.
- Thiamine <=> 5-(2-Hydroxyethyl)-4-methylthiazole + 4-Amino-5-hydroxymethyl-2-methylpyrimidine. Thiamine + H2O <=> 4-Amino-5-hydroxymethyl-2-methylpyrimidine + 5-(2-Hydroxyethyl)-4-methylthiazole + H+ (R02133, EC 3.5.99.2). Catalysed by thiaminase (transcriptional activator TenA): T1E_1036, T1E_1037.
- 4-Amino-5-aminomethyl-2-methylpyrimidine <=> 4-Amino-5-hydroxymethyl-2-methylpyrimidine. 4-Amino-5-aminomethyl-2-methylpyrimidine + H2O <=> 4-Amino-5-hydroxymethyl-2-methylpyrimidine + Ammonia (R09993, EC 3.5.99.2). Catalysed by thiaminase (transcriptional activator TenA): T1E_1036, T1E_1037.
- Tryptamine <=> Indole-3-acetaldehyde. Tryptamine + H2O + Oxygen <=> Indole-3-acetaldehyde + Ammonia + Hydrogen peroxide (R02173, EC 1.4.3.4). Catalysed by monoamine oxidase: T1E_1125.
- 3-Hydroxy-9,10-secoandrosta-1,3,5(10)-triene-9,17-dione <=> 3,4-Dihydroxy-9,10-secoandrosta-1,3,5(10)-triene-9,17-dione. 3-Hydroxy-9,10-secoandrosta-1,3,5(10)-triene-9,17-dione + Reduced FMN + Oxygen <=> 3,4-Dihydroxy-9,10-secoandrosta-1,3,5(10)-triene-9,17-dione + FMN + H2O (R09819, EC 1.14.14.12). Catalysed by 3-hydroxy-9,10-secoandrosta-1,3,5(10)-triene-9,17-dione monooxygenase reductase component: T1E_1781, nmoB (T1E_2701).
- Thymine <=> Thymidine. Thymidine + Orthophosphate <=> Thymine + 2-Deoxy-D-ribose 1-phosphate (R01570, EC 2.4.2.2). Catalysed by purine/pyrimidine-nucleoside phosphorylase: T1E_0715.
- dTTP <=> dTMP. dTTP + H2O <=> dTMP + Diphosphate (R11323, EC 3.6.1.9, 3.6.1.-). Catalysed by nucleoside triphosphate diphosphatase: mazG; nucleoside triphosphate pyrophosphatase: maf.
- dTMP <=> Thymine. dTMP + H2O <=> Thymine + 2-Deoxy-D-ribose 1-phosphate (R12956, EC 3.2.2.10). Catalysed by pyrimidine/purine-5'-nucleotide nucleosidase: ygdH.
- Thymidine <=> dTMP. dTMP + H2O <=> Thymidine + Orthophosphate (R01569, EC 3.1.3.5). Catalysed by 5'-nucleotidase: yhcR, nt5c1a; 5'/3'-nucleotidase: surE.
- 7,8-Diaminononanoate <=> 8-Amino-7-(carboxyamino)nonanoate. 7,8-Diaminononanoate + CO2 <=> 8-Amino-7-(carboxyamino)nonanoate (R12933, EC 6.3.3.3). Catalysed by dethiobiotin synthetase: bioD.
- 3-Hydroxypimeloyl-CoA <=> 3-Oxopimeloyl-CoA. 3-Hydroxypimeloyl-CoA + NAD+ <=> 3-Oxopimeloyl-CoA + NADH + H+ (R05305, EC 1.1.1.35). Catalysed by 3-hydroxyacyl-CoA dehydrogenase / enoyl-CoA hydratase / 3-hydroxybutyryl-CoA epimerase / enoyl-CoA isomerase: fadB.
- 3-Oxopimeloyl-CoA <=> Glutaryl-CoA. 3-Oxopimeloyl-CoA + CoA <=> Glutaryl-CoA + Acetyl-CoA (R05586, EC 2.3.1.16). Catalysed by acetyl-CoA acyltransferase: pkt3, fadA.
- Biotin <=> Biotinyl-5'-AMP. ATP + Biotin <=> Diphosphate + Biotinyl-5'-AMP (R01074, EC 6.3.4.15). Catalysed by BirA family transcriptional regulator, biotin operon repressor / biotin---[acetyl-CoA-carboxylase] ligase: birA (T1E_0349).
- Biotinyl-5'-AMP <=> Holo-[carboxylase]. Biotinyl-5'-AMP + Apo-[carboxylase] <=> AMP + Holo-[carboxylase] (R05145, EC 6.3.4.15). Catalysed by BirA family transcriptional regulator, biotin operon repressor / biotin---[acetyl-CoA-carboxylase] ligase: birA.
- Naphthalene-1,2-diol <=> 1-Hydroxy-2-naphthoate. 1-Hydroxy-2-naphthoate + NADH + H+ + Oxygen <=> Naphthalene-1,2-diol + CO2 + NAD+ + H2O (R05632, EC 1.14.13.1). Catalysed by salicylate hydroxylase: nahG (T1E_5510).
- Salicylate <=> Catechol. Salicylate + Oxygen + NADH + H+ <=> Catechol + CO2 + NAD+ + H2O (R00818, EC 1.14.13.1). Catalysed by salicylate hydroxylase: nahG.
- (S)-Allantoin <=> (R)(-)-Allantoin (R03925, EC 5.1.99.3). Catalysed by allantoin racemase: hyuE (T1E_3086).
- (S)-Ureidoglycine <=> (S)-Ureidoglycolate. (S)-Ureidoglycine + H2O <=> (S)-Ureidoglycolate + Ammonia (R05554, EC 3.5.3.26). Catalysed by (S)-ureidoglycine aminohydrolase: T1E_0015.
- (S)-Ureidoglycolate <=> Urea. (S)-Ureidoglycolate <=> Glyoxylate + Urea (R00776, EC 4.3.2.3). Catalysed by ureidoglycolate lyase: T1E_0082.
- Urea <=> Urea-1-carboxylate. ATP + Urea + HCO3- <=> ADP + Orthophosphate + Urea-1-carboxylate (R00774, EC 6.3.4.6). Catalysed by urea/guanidine carboxylase: T1E_3808.
- Urea <=> HCO3-. Urea + 2 H2O <=> HCO3- + 2 Ammonia (R13420, EC 3.5.1.5). Catalysed by urease subunit alpha: ureC (T1E_4306); urease subunit beta: ureB (T1E_4305); urease subunit gamma: ureA (T1E_4304).
- HCO3- <=> CO2. HCO3- + H+ <=> CO2 + H2O (R10092, EC 4.2.1.1). Catalysed by carbonic anhydrase: cynT (T1E_0925).
- alpha-Maltose 1-phosphate <=> Amylose. alpha-Maltose 1-phosphate + Amylose(n) <=> Orthophosphate + Amylose(n+2) (R09994, EC 2.4.99.16). Catalysed by starch synthase (maltosyl-transferring): aam1 (T1E_3318).
- Starch <=> Dextrin. Starch <=> Dextrin + Maltose (R02112, EC 3.2.1.1). Catalysed by maltose alpha-D-glucosyltransferase / alpha-amylase: treS (T1E_3317).
- Maltodextrin <=> Maltose. Maltodextrin + H2O <=> Maltose (R11262, EC 3.2.1.1). Catalysed by maltose alpha-D-glucosyltransferase / alpha-amylase: treS.
- Maltose <=> alpha,alpha-Trehalose (R01557, EC 5.4.99.16). Catalysed by maltose alpha-D-glucosyltransferase / alpha-amylase: treS.
- Maltose <=> D-Glucose. Amylose + n D-Glucose <=> n Maltose (R05196, EC 2.4.1.25). Catalysed by 4-alpha-glucanotransferase: malQ.
- Tetrahydrobiopterin <=> 4a-Hydroxytetrahydrobiopterin. L-Phenylalanine + Tetrahydrobiopterin + Oxygen <=> L-Tyrosine + 4a-Hydroxytetrahydrobiopterin (R07211, EC 1.14.16.1). Catalysed by phenylalanine-4-hydroxylase: phhA.
- 4a-Hydroxytetrahydrobiopterin <=> Dihydrobiopterin. 4a-Hydroxytetrahydrobiopterin <=> Dihydrobiopterin + H2O (R04734, EC 4.2.1.96). Catalysed by 4a-hydroxytetrahydrobiopterin dehydratase: phhB (T1E_4058).
- Tetrahydrobiopterin <=> 7,8-Dihydrobiopterin. Tetrahydrobiopterin + NADP+ <=> 7,8-Dihydrobiopterin + NADPH + H+ (R11765, EC 1.5.1.3). Catalysed by dihydrofolate reductase: T1E_5118.
- L-Ornithine <=> L-Proline. L-Ornithine <=> L-Proline + Ammonia (R00671, EC 4.3.1.12). Catalysed by ornithine cyclodeaminase: arcB (T1E_0019).
- O-Acetyl-L-serine <=> S-Sulfo-L-cysteine. O-Acetyl-L-serine + Thiosulfate <=> S-Sulfo-L-cysteine + Acetate (R03132, EC 2.5.1.144). Catalysed by S-sulfo-L-cysteine synthase (O-acetyl-L-serine-dependent): cysM (T1E_3668).
- Naringenin <=> Naringenin 7-O-beta-D-glucoside. Naringenin 7-O-beta-D-glucoside + H2O <=> Naringenin + beta-D-Glucose (R13081, EC 3.2.1.21). Catalysed by beta-glucosidase: bglX.
- Tyramine <=> 4-Hydroxyphenylacetaldehyde. Tyramine + H2O + Oxygen <=> 4-Hydroxyphenylacetaldehyde + Ammonia + Hydrogen peroxide (R02382, EC 1.4.3.4). Catalysed by monoamine oxidase: T1E_1125.
- (S)-4-Hydroxymandelonitrile <=> Dhurrin. Dhurrin + H2O <=> (S)-4-Hydroxymandelonitrile + beta-D-Glucose (R10035, EC 3.2.1.21). Catalysed by beta-glucosidase: bglX.
- Galactosylceramide <=> Sulfatide. Sulfatide + H2O <=> Galactosylceramide + Sulfate (R04856, EC 3.1.6.1). Catalysed by arylsulfatase: atsA (T1E_5507).
- Reduced FMN <=> FMN. Reduced FMN + NADP+ <=> FMN + NADPH + H+ (R05706, EC 1.5.1.38). Catalysed by FMN reductase: ssuE, msuE.
- Reduced FMN <=> Dimethylbenzimidazole. Reduced FMN + Oxygen <=> Dimethylbenzimidazole + D-Erythrose 4-phosphate + H2O (R09083, EC 1.13.11.79). Catalysed by 5,6-dimethylbenzimidazole synthase: T1E_3648.
- Reduced FMN <=> Prenylated FMNH2. Dimethylallyl phosphate + Reduced FMN <=> Prenylated FMNH2 + Orthophosphate (R11225, EC 2.5.1.129). Catalysed by flavin prenyltransferase: T1E_1538.
- Methylamine <=> Formaldehyde. Methylamine + H2O + 2 Amicyanin <=> Formaldehyde + Ammonia + 2 Reduced amicyanin + 2 H+ (R00606, EC 1.4.9.1). Catalysed by quinohemoprotein amine dehydrogenase: T1E_1613.
- Formaldehyde <=> Formate. Formaldehyde + NAD+ + H2O <=> Formate + NADH + H+ (R00604, EC 1.2.1.46). Catalysed by glutathione-independent formaldehyde dehydrogenase: yycR (T1E_0333), T1E_3543.
- Formaldehyde <=> S-(Hydroxymethyl)glutathione. Glutathione + Formaldehyde <=> S-(Hydroxymethyl)glutathione (R06982, EC 4.4.1.22). Catalysed by S-(hydroxymethyl)glutathione synthase: T1E_5519.
- S-(Hydroxymethyl)glutathione <=> S-Formylglutathione. S-(Hydroxymethyl)glutathione + NAD+ <=> S-Formylglutathione + NADH + H+ (R06983, EC 1.1.1.284). Catalysed by S-(hydroxymethyl)glutathione dehydrogenase / alcohol dehydrogenase: T1E_4967, adhC.
- S-Formylglutathione <=> Formate. S-Formylglutathione + H2O <=> Formate + Glutathione (R00527, EC 3.1.2.12). Catalysed by S-formylglutathione hydrolase: fghA1 (T1E_4968).
- Methylamine <=> N-Methyl-L-glutamate. Methylamine + L-Glutamate <=> Ammonia + N-Methyl-L-glutamate (R01586, EC 2.1.1.21). Catalysed by methylamine---glutamate N-methyltransferase subunit A: T1E_2051; methylamine---glutamate N-methyltransferase subunit B: glxC (T1E_2052); methylamine---glutamate N-methyltransferase subunit C: glxD (T1E_2053).
- D-Galacturonate <=> D-Galactaro-1,5-lactone. D-Galacturonate + NAD+ <=> D-Galactaro-1,5-lactone + NADH + H+ (R10841, EC 1.1.1.203). Catalysed by uronate dehydrogenase: T1E_2063, T1E_2983, T1E_4864.
- Molybdoenzyme molybdenum cofactor <=> Guanylyl molybdenum cofactor. Molybdoenzyme molybdenum cofactor + GTP <=> Guanylyl molybdenum cofactor + Diphosphate (R11581, EC 2.7.7.77). Catalysed by molybdenum cofactor guanylyltransferase: mobA (T1E_0106).
- Molybdoenzyme molybdenum cofactor <=> Cytidylyl molybdenum cofactor. Molybdoenzyme molybdenum cofactor + CTP <=> Cytidylyl molybdenum cofactor + Diphosphate (R11582, EC 2.7.7.76). Catalysed by molybdenum cofactor cytidylyltransferase: T1E_0460.
- Dopamine <=> 3,4-Dihydroxyphenylacetaldehyde. Dopamine + H2O + Oxygen <=> 3,4-Dihydroxyphenylacetaldehyde + Ammonia + Hydrogen peroxide (R04300, EC 1.4.3.4). Catalysed by monoamine oxidase: T1E_1125.
- 3-Methoxytyramine <=> 3-Methoxy-4-hydroxyphenylacetaldehyde. 3-Methoxytyramine + H2O + Oxygen <=> 3-Methoxy-4-hydroxyphenylacetaldehyde + Hydrogen peroxide + Ammonia (R04890, EC 1.4.3.4). Catalysed by monoamine oxidase: T1E_1125.
- 5-Oxoproline <=> L-Glutamate. ATP + 5-Oxoproline + 2 H2O <=> ADP + Orthophosphate + L-Glutamate (R00251, EC 3.5.2.9). Catalysed by 5-oxoprolinase (ATP-hydrolysing) subunit A: T1E_3120, T1E_3807; 5-oxoprolinase (ATP-hydrolysing) subunit B: kipI (T1E_3119); 5-oxoprolinase (ATP-hydrolysing) subunit C: T1E_3118.
- Propanoate <=> Propanoyl-CoA. ATP + Propanoate + CoA <=> ADP + Orthophosphate + Propanoyl-CoA (R00920, EC 6.2.1.13). Catalysed by acetate---CoA ligase (ADP-forming): T1E_1729, yfiQ.
- Propanoate <=> Propanoyl-CoA. ATP + Propanoate + CoA <=> AMP + Diphosphate + Propanoyl-CoA (R00925, EC 6.2.1.1, 6.2.1.17). Catalysed by acetyl-CoA synthetase: acsA, acsB, T1E_4053; propionyl-CoA synthetase: prpE (T1E_4246), T1E_5332.
- myo-Inositol 4-phosphate <=> myo-Inositol. myo-Inositol 4-phosphate + H2O <=> myo-Inositol + Orthophosphate (R01186, EC 3.1.3.25). Catalysed by myo-inositol-1(or 4)-monophosphatase: T1E_4162.
- Glycerone <=> Glycerol. Glycerol + NAD+ <=> Glycerone + NADH + H+ (R01034, EC 1.1.1.6). Catalysed by glycerol dehydrogenase: gldA (T1E_5545).
- Agmatine <=> N-Carbamoylputrescine. Agmatine + H2O <=> N-Carbamoylputrescine + Ammonia (R01416, EC 3.5.3.12). Catalysed by agmatine deiminase: T1E_2503.
- 4-Aminobutyraldehyde <=> 4-Aminobutanoate. 4-Aminobutyraldehyde + NADP+ + H2O <=> 4-Aminobutanoate + NADPH + H+ (R01986, EC 1.2.1.3). Catalysed by aldehyde dehydrogenase (NAD+): T1E_1733, ald5.
- 4-Aminobutyraldehyde <=> 4-Aminobutanoate. 4-Aminobutyraldehyde + NAD+ + H2O <=> 4-Aminobutanoate + NADH + H+ (R02549, EC 1.2.1.19, 1.2.1.3, 1.2.1.-). Catalysed by aldehyde dehydrogenase (NAD+): T1E_1733, ald5; aminobutyraldehyde dehydrogenase: T1E_2858; 4-guanidinobutyraldehyde dehydrogenase / NAD-dependent aldehyde dehydrogenase: T1E_2789.
- Putrescine <=> 4-Aminobutyraldehyde. Putrescine + Pyruvate <=> 4-Aminobutyraldehyde + L-Alanine (R08714, EC 2.6.1.113). Catalysed by putrescine---pyruvate transaminase: y4uB (T1E_0369), T1E_1262, T1E_4445.
- Carboxyspermidine <=> Spermidine. Carboxyspermidine <=> Spermidine + CO2 (R09081, EC 4.1.1.96). Catalysed by carboxynorspermidine decarboxylase: T1E_3816.
- L-Noradrenaline <=> 3,4-Dihydroxymandelaldehyde. L-Noradrenaline + H2O + Oxygen <=> 3,4-Dihydroxymandelaldehyde + Ammonia + Hydrogen peroxide (R02532, EC 1.4.3.4). Catalysed by monoamine oxidase: T1E_1125.
- 3,4-Dihydroxymandelaldehyde <=> L-Adrenaline. L-Adrenaline + H2O + Oxygen <=> 3,4-Dihydroxymandelaldehyde + Methylamine + Hydrogen peroxide (R02919, EC 1.4.3.4). Catalysed by monoamine oxidase: T1E_1125.
- L-Metanephrine <=> 3-Methoxy-4-hydroxyphenylglycolaldehyde. L-Metanephrine + H2O + Oxygen <=> 3-Methoxy-4-hydroxyphenylglycolaldehyde + Hydrogen peroxide + Methylamine (R04894, EC 1.4.3.4). Catalysed by monoamine oxidase: T1E_1125.
- 3,4-Dihydroxymandelaldehyde <=> 3,4-Dihydroxyphenylethyleneglycol. 3,4-Dihydroxyphenylethyleneglycol + NAD+ <=> 3,4-Dihydroxymandelaldehyde + NADH + H+ (R04880, EC 1.1.1.1). Catalysed by S-(hydroxymethyl)glutathione dehydrogenase / alcohol dehydrogenase: T1E_4967, adhC; alcohol dehydrogenase, propanol-preferring: adhP.
- L-Normetanephrine <=> 3-Methoxy-4-hydroxyphenylglycolaldehyde. L-Normetanephrine + H2O + Oxygen <=> 3-Methoxy-4-hydroxyphenylglycolaldehyde + Ammonia + Hydrogen peroxide (R04893, EC 1.4.3.4). Catalysed by monoamine oxidase: T1E_1125.
- Creatine <=> Sarcosine. Creatine + H2O <=> Sarcosine + Urea (R01566, EC 3.5.3.3). Catalysed by creatinase: T1E_1754.
- Creatinine <=> N-Methylhydantoin. Creatinine + H2O <=> N-Methylhydantoin + Ammonia (R02922, EC 3.5.4.21). Catalysed by cytosine/creatinine deaminase: codA.
- N-Methylhydantoin <=> N-Carbamoylsarcosine. ATP + N-Methylhydantoin + 2 H2O <=> ADP + Orthophosphate + N-Carbamoylsarcosine (R03187, EC 3.5.2.14). Catalysed by N-methylhydantoinase A: hyuA (T1E_3631), T1E_4861; N-methylhydantoinase B: T1E_3632, hyuB (T1E_4862).
- L-Glutamate 5-semialdehyde <=> L-Glutamate. L-Glutamate 5-semialdehyde + NAD+ + H2O <=> L-Glutamate + NADH + H+ (R00245, EC 1.2.1.88). Catalysed by RHH-type transcriptional regulator, proline utilization regulon repressor / proline dehydrogenase / delta 1-pyrroline-5-carboxylate dehydrogenase: putA.
- 3'-Phosphoadenylyl sulfate <=> Adenylyl sulfate. 3'-Phosphoadenylyl sulfate + H2O <=> Adenylyl sulfate + Orthophosphate (R00508, EC 3.1.3.7). Catalysed by 3'(2'), 5'-bisphosphate nucleotidase: cysQ (T1E_2498).
- Parapyruvate <=> Pyruvate. Parapyruvate <=> 2 Pyruvate (R00008, EC 4.1.3.17). Catalysed by 4-hydroxy-4-methyl-2-oxoglutarate aldolase: T1E_3400.
- sn-Glycerol 3-phosphate <=> Glycerone phosphate. sn-Glycerol 3-phosphate + NAD+ <=> Glycerone phosphate + NADH + H+ (R00842, EC 1.1.1.94). Catalysed by glycerol-3-phosphate dehydrogenase (NAD(P)+): gpsA (T1E_2378).
- sn-Glycerol 3-phosphate <=> Glycerone phosphate. sn-Glycerol 3-phosphate + NADP+ <=> Glycerone phosphate + NADPH + H+ (R00844, EC 1.1.1.94). Catalysed by glycerol-3-phosphate dehydrogenase (NAD(P)+): gpsA.
- sn-Glycerol 3-phosphate <=> Glycerol. ATP + Glycerol <=> ADP + sn-Glycerol 3-phosphate (R00847, EC 2.7.1.30). Catalysed by glycerol kinase: glpK (T1E_4507).
- sn-Glycerol 3-phosphate <=> 1-Acyl-sn-glycerol 3-phosphate. Acyl phosphate + sn-Glycerol 3-phosphate <=> 1-Acyl-sn-glycerol 3-phosphate + Orthophosphate (R12241, EC 2.3.1.275). Catalysed by acyl phosphate:glycerol-3-phosphate acyltransferase: T1E_2162.
- 1,2-Diacyl-sn-glycerol <=> Phosphatidate. ATP + 1,2-Diacyl-sn-glycerol <=> ADP + Phosphatidate (R02240, EC 2.7.1.107). Catalysed by diacylglycerol kinase (ATP): dgkA (T1E_4987).
- 3-(Methylthio)propanoate <=> 1,2-Dihydroxy-5-(methylthio)pent-1-en-3-one. 1,2-Dihydroxy-5-(methylthio)pent-1-en-3-one + Oxygen <=> 3-(Methylthio)propanoate + Formate + CO (R07363, EC 1.13.11.53). Catalysed by 1,2-dihydroxy-3-keto-5-methylthiopentene dioxygenase: T1E_1597.
- 1-Aminocyclopropane-1-carboxylate <=> 2-Oxobutanoate. 1-Aminocyclopropane-1-carboxylate + H2O <=> 2-Oxobutanoate + Ammonia (R00997, EC 3.5.99.7). Catalysed by 1-aminocyclopropane-1-carboxylate deaminase: T1E_1008.
- Ethanolamine <=> Acetaldehyde. Ethanolamine <=> Acetaldehyde + Ammonia (R00749, EC 4.3.1.7). Catalysed by ethanolamine ammonia-lyase large subunit: eutB (T1E_4520); ethanolamine ammonia-lyase small subunit: T1E_4519.
- CDP-diacylglycerol <=> Phosphatidylglycerophosphate. CDP-diacylglycerol + sn-Glycerol 3-phosphate <=> CMP + Phosphatidylglycerophosphate (R01801, EC 2.7.8.5). Catalysed by CDP-diacylglycerol---glycerol-3-phosphate 3-phosphatidyltransferase: pgsA (T1E_0039).
- Phosphatidylglycerophosphate <=> Phosphatidylglycerol. Phosphatidylglycerophosphate + H2O <=> Phosphatidylglycerol + Orthophosphate (R02029, EC 3.1.3.27). Catalysed by phosphatidylglycerophosphatase A: pgpA (T1E_3523).
- Cardiolipin <=> Phosphatidylglycerol. 2 Phosphatidylglycerol <=> Cardiolipin + Glycerol (R07390, EC 2.7.8.-). Catalysed by cardiolipin synthase A/B: cls (T1E_1902), T1E_3948, ybhO (T1E_5611).
- Cardiolipin <=> Phosphatidylglycerol. Phosphatidylglycerol + Phosphatidylethanolamine <=> Cardiolipin + Ethanolamine (R11062, EC 2.7.8.-). Catalysed by cardiolipin synthase C: ymdC (T1E_2787).
- D-Glucose 6-phosphate <=> D-Glucose. ATP + D-Glucose <=> ADP + D-Glucose 6-phosphate (R00299, EC 2.7.1.2). Catalysed by glucokinase: glk.
- D-Glucose 6-phosphate <=> D-Fructose 6-phosphate (R00771, EC 5.3.1.9). Catalysed by glucose-6-phosphate isomerase: pgi, T1E_3067.
- Glutathione <=> Cys-Gly. Glutathione + H2O <=> Cys-Gly + L-Glutamate (R00494, EC 3.4.19.13). Catalysed by gamma-glutamyltranspeptidase / glutathione hydrolase: ggt (T1E_0021), T1E_0833.
- Cys-Gly <=> Glycine + L-Cysteine. Cys-Gly + H2O <=> L-Cysteine + Glycine (R00899, EC 3.4.11.1, 3.4.11.2). Catalysed by leucyl aminopeptidase: T1E_1957; aminopeptidase N: pepN (T1E_3567).
- Glutathione <=> (5-L-Glutamyl)-L-amino acid. Glutathione + L-Amino acid <=> Cys-Gly + (5-L-Glutamyl)-L-amino acid (R01262, EC 2.3.2.2). Catalysed by gamma-glutamyltranspeptidase / glutathione hydrolase: ggt, T1E_0833.
- Glutathione <=> R-S-Glutathione. RX + Glutathione <=> Halide + R-S-Glutathione (R03522, EC 2.5.1.18). Catalysed by glutathione S-transferase: T1E_0137, yliJ (T1E_1510), gstA (T1E_2391), T1E_2992, T1E_3376, T1E_3573, T1E_3780, T1E_4366.
- R-S-Glutathione <=> R-S-Cysteinylglycine. R-S-Glutathione + H2O <=> R-S-Cysteinylglycine + L-Glutamate (R03916, EC 2.3.2.2). Catalysed by gamma-glutamyltranspeptidase / glutathione hydrolase: ggt, T1E_0833.
- R-S-Cysteinylglycine <=> S-Substituted L-cysteine. R-S-Cysteinylglycine + H2O <=> S-Substituted L-cysteine + Glycine (R04951, EC 3.4.11.1, 3.4.11.2). Catalysed by leucyl aminopeptidase: T1E_1957; aminopeptidase N: pepN.
- Glutathione disulfide <=> Glutathione. 2 Glutathione + NADP+ <=> Glutathione disulfide + NADPH + H+ (R00115, EC 1.8.1.7). Catalysed by glutathione reductase (NADPH): gor (T1E_0339).
- Glutathione <=> 5-Oxoproline + Cys-Gly. Glutathione <=> Cys-Gly + 5-Oxoproline (R11861, EC 4.3.2.7). Catalysed by glutathione-specific gamma-glutamylcyclotransferase: chaC (T1E_4415).
- Glutathione disulfide <=> Glutathione. Hydrogen peroxide + 2 Glutathione <=> Glutathione disulfide + 2 H2O (R00274, EC 1.11.1.9). Catalysed by glutathione peroxidase: bsaA (T1E_1488), btuE (T1E_2108), gpwA (T1E_3636).
- Glutathione disulfide <=> Glutathione. 2 Glutathione + ROOH <=> Glutathione disulfide + H2O + ROH (R12578, EC 1.11.1.27). Catalysed by glutaredoxin/glutathione-dependent peroxiredoxin: T1E_2704.
- L-Fuculose 1-phosphate <=> Glycerone phosphate. L-Fuculose 1-phosphate <=> Glycerone phosphate + (S)-Lactaldehyde (R02262, EC 4.1.2.17). Catalysed by L-fuculose-phosphate aldolase: T1E_3587.
- Nitroalkane <=> Nitrite. Ethylnitronate + Oxygen + Reduced FMN <=> Acetaldehyde + Nitrite + FMN + H2O (R00025, EC 1.13.12.16). Catalysed by nitronate monooxygenase: T1E_1477, T1E_5231.
- Peptide <=> L-Proline. Peptide + H2O <=> L-Proline + Peptide (R00135, EC 3.4.11.5). Catalysed by proline iminopeptidase: pip (T1E_2483).
- (R,R)-Tartaric acid <=> Oxaloacetate. (R,R)-Tartaric acid <=> Oxaloacetate + H2O (R00339, EC 4.2.1.32). Catalysed by L(+)-tartrate dehydratase alpha subunit: ttdA (T1E_1253); L(+)-tartrate dehydratase beta subunit: ttdB (T1E_1252).
- 4-Carboxy-4-hydroxy-2-oxoadipate <=> Oxaloacetate. 4-Carboxy-4-hydroxy-2-oxoadipate <=> Oxaloacetate + Pyruvate (R00350, EC 4.1.3.17). Catalysed by 4-hydroxy-4-methyl-2-oxoglutarate aldolase: T1E_3400.
- 4-Hydroxy-2-oxoglutarate <=> Glyoxylate. 4-Hydroxy-2-oxoglutarate <=> Pyruvate + Glyoxylate (R00470, EC 4.1.3.42). Catalysed by 2-dehydro-3-deoxyphosphogluconate aldolase / (4S)-4-hydroxy-2-oxoglutarate aldolase: T1E_2001.
- L-Asparagine <=> L-Aspartate. L-Asparagine + H2O <=> L-Aspartate + Ammonia (R00485, EC 3.5.1.1, 3.5.1.38). Catalysed by L-asparaginase: ansB (T1E_2994), T1E_3495; glutamin-(asparagin-)ase: ansA.
- L-Asparagine <=> L-Aspartate. ATP + L-Aspartate + L-Glutamine + H2O <=> AMP + Diphosphate + L-Asparagine + L-Glutamate (R00578, EC 6.3.5.4). Catalysed by asparagine synthase (glutamine-hydrolysing): asnB (T1E_1688).
- ITP <=> IMP. ITP + H2O <=> IMP + Diphosphate (R00720, EC 3.6.1.66). Catalysed by XTP/dITP diphosphohydrolase: T1E_0172; nucleoside triphosphate diphosphatase: mazG.
- ITP <=> IDP. ATP + IDP <=> ADP + ITP (R00722, EC 2.7.4.6). Catalysed by nucleoside-diphosphate kinase: ndk.
- Ethanol <=> Acetaldehyde. Ethanol + NADP+ <=> Acetaldehyde + NADPH + H+ (R00746, EC 1.1.1.2). Catalysed by alcohol dehydrogenase (NADP+): yahK (T1E_5253).
- Ethanol <=> Acetaldehyde. Ethanol + NAD+ <=> Acetaldehyde + NADH + H+ (R00754, EC 1.1.1.1). Catalysed by S-(hydroxymethyl)glutathione dehydrogenase / alcohol dehydrogenase: T1E_4967, adhC; alcohol dehydrogenase, propanol-preferring: adhP.
- D-Ribose <=> D-Ribose 5-phosphate. ATP + D-Ribose <=> ADP + D-Ribose 5-phosphate (R01051, EC 2.7.1.15). Catalysed by ribokinase: rbsK (T1E_3428).
- ADP-ribose <=> D-Ribose 5-phosphate. ADP-ribose + H2O <=> AMP + D-Ribose 5-phosphate (R01054, EC 3.6.1.13, 3.6.1.-). Catalysed by ADP-ribose diphosphatase: nudF (T1E_1192); ADP compounds hydrolase: nudE (T1E_2497).
- Butanal <=> Butanoyl-CoA. Butanal + CoA + NAD+ <=> Butanoyl-CoA + NADH + H+ (R01172, EC 1.2.1.10). Catalysed by acetaldehyde dehydrogenase: amnH, tobI.
- O-Acetyl-L-homoserine <=> L-Homocysteine. O-Acetyl-L-homoserine + Hydrogen sulfide <=> L-Homocysteine + Acetate (R01287, EC 2.5.1.49). Catalysed by O-acetylhomoserine (thiol)-lyase: T1E_3385.
- 2-Oxosuccinamate <=> Oxaloacetate. 2-Oxosuccinamate + H2O <=> Oxaloacetate + Ammonia (R00348, EC 3.5.1.3). Catalysed by omega-amidase: yafV.
- 5-Methylcytosine <=> Thymine. 5-Methylcytosine + H2O <=> Thymine + Ammonia (R01411, EC 3.5.4.1). Catalysed by cytosine/creatinine deaminase: codA.
- Cob(I)alamin <=> Cobamide coenzyme. ATP + Cob(I)alamin <=> Triphosphate + Cobamide coenzyme (R01492, EC 2.5.1.17). Catalysed by cob(I)alamin adenosyltransferase: yvqK; cob(I)alamin adenosyltransferase: cobO.
- 2-Amino-2-deoxy-D-gluconate <=> 2-Dehydro-3-deoxy-D-gluconate. 2-Amino-2-deoxy-D-gluconate <=> 2-Dehydro-3-deoxy-D-gluconate + Ammonia (R01544, EC 4.3.1.9). Catalysed by glucosaminate ammonia-lyase: trxB (T1E_2100).
- Deoxycytidine <=> dCMP. dCMP + H2O <=> Deoxycytidine + Orthophosphate (R01664, EC 3.1.3.5). Catalysed by 5'-nucleotidase: yhcR, nt5c1a; 5'/3'-nucleotidase: surE.
- Pyridoxal <=> Pyridoxamine. Pyridoxamine + H2O + Oxygen <=> Pyridoxal + Ammonia + Hydrogen peroxide (R01710, EC 1.4.3.5). Catalysed by pyridoxamine 5'-phosphate oxidase: T1E_1866.
- Pyridoxal <=> Pyridoxine. Pyridoxine + Oxygen <=> Pyridoxal + Hydrogen peroxide (R01711, EC 1.4.3.5). Catalysed by pyridoxamine 5'-phosphate oxidase: T1E_1866.
- (R)-S-Lactoylglutathione <=> (R)-Lactate. (R)-S-Lactoylglutathione + H2O <=> Glutathione + (R)-Lactate (R01736, EC 3.1.2.6). Catalysed by hydroxyacylglutathione hydrolase: ycbL (T1E_2113), T1E_4121.
- 2-Keto-D-gluconic acid <=> D-Gluconic acid. D-Gluconic acid + NADP+ <=> 2-Keto-D-gluconic acid + NADPH + H+ (R01739, EC 1.1.1.215). Catalysed by glyoxylate/hydroxypyruvate/2-ketogluconate reductase: T1E_1575.
- 2-Keto-D-gluconic acid <=> D-Gluconic acid. D-Gluconic acid + FAD <=> 2-Keto-D-gluconic acid + FADH2 (R01741, EC 1.1.99.3). Catalysed by gluconate 2-dehydrogenase alpha chain: T1E_5154; gluconate 2-dehydrogenase gamma chain: T1E_5155.
- O-Acetyl-L-homoserine <=> L-Homoserine. Acetyl-CoA + L-Homoserine <=> CoA + O-Acetyl-L-homoserine (R01776, EC 2.3.1.31). Catalysed by homoserine O-acetyltransferase/O-succinyltransferase: metX.
- Quinate <=> 3-Dehydroquinate. Quinate + NAD+ <=> 3-Dehydroquinate + NADH + H+ (R01872, EC 1.1.1.24). Catalysed by quinate/shikimate dehydrogenase (NAD+): T1E_5274.
- Quinate <=> 3-Dehydroquinate. Quinate + PQQ <=> PQQH2 + 3-Dehydroquinate (R01873, EC 1.1.5.8). Catalysed by quinate dehydrogenase (quinone): qumA.
- O-Acetyl-L-homoserine <=> L-Homocysteine. O-Acetyl-L-homoserine + Thiosulfate + Thioredoxin + H+ <=> L-Homocysteine + Sulfite + Thioredoxin disulfide + Acetate (R02026). Catalysed by cystathionine gamma-synthase: mTO1; O-acetylhomoserine (thiol)-lyase: T1E_3385.
- Imidazole-4-acetaldehyde <=> Imidazole-4-acetate. Imidazole-4-acetaldehyde + NAD+ + H2O <=> Imidazole-4-acetate + NADH + H+ (R04065, EC 1.2.1.3). Catalysed by aldehyde dehydrogenase (NAD+): T1E_1733, ald5.
- N-Methylhistamine <=> Methylimidazole acetaldehyde. N-Methylhistamine + H2O + Oxygen <=> Methylimidazole acetaldehyde + Ammonia + Hydrogen peroxide (R04674, EC 1.4.3.4). Catalysed by monoamine oxidase: T1E_1125.
- (S)-Lactaldehyde <=> Methylglyoxal. (S)-Lactaldehyde + NAD+ <=> Methylglyoxal + NADH + H+ (R10715, EC 1.1.1.6). Catalysed by glycerol dehydrogenase: gldA.
- Nicotinamide-beta-riboside <=> Nicotinamide D-ribonucleotide. Nicotinamide D-ribonucleotide + H2O <=> Nicotinamide-beta-riboside + Orthophosphate (R02323, EC 3.1.3.5). Catalysed by 5'-nucleotidase: yhcR, nt5c1a; 5'/3'-nucleotidase: surE.
- Nicotinamide D-ribonucleotide <=> NAD+. NAD+ + H2O <=> AMP + Nicotinamide D-ribonucleotide (R00103, EC 3.6.1.22, 3.6.1.9). Catalysed by NAD+ diphosphatase: nudC; nucleoside triphosphate diphosphatase: mazG.
- Nicotinamide D-ribonucleotide <=> NAD+. ATP + Nicotinamide D-ribonucleotide <=> Diphosphate + NAD+ (R00137, EC 2.7.7.18). Catalysed by nicotinate-nucleotide adenylyltransferase: nadD.
- Nicotinamide D-ribonucleotide <=> Nicotinate D-ribonucleotide. Nicotinamide D-ribonucleotide + H2O <=> Nicotinate D-ribonucleotide + Ammonia (R02322, EC 3.5.1.42). Catalysed by nicotinamide-nucleotide amidase: T1E_0327, T1E_4979.
- 2-Dehydro-3-deoxy-L-rhamnonate <=> 2,4-Diketo-3-deoxy-L-fuconate. 2-Dehydro-3-deoxy-L-rhamnonate + NAD+ <=> 2,4-Diketo-3-deoxy-L-fuconate + NADH + H+ (R11339, EC 1.1.1.401). Catalysed by 2-dehydro-3-deoxy-L-rhamnonate dehydrogenase (NAD+): T1E_2289.
- Deoxyuridine <=> dUMP. dUMP + H2O <=> Deoxyuridine + Orthophosphate (R02102, EC 3.1.3.5). Catalysed by 5'-nucleotidase: yhcR, nt5c1a; 5'/3'-nucleotidase: surE.
- (R)-S-Lactoylglutathione <=> Methylglyoxal. (R)-S-Lactoylglutathione <=> Glutathione + Methylglyoxal (R02530, EC 4.4.1.5). Catalysed by lactoylglutathione lyase: T1E_3911.
- 2-Keto-D-gluconic acid <=> 6-Phospho-2-dehydro-D-gluconate. ATP + 2-Keto-D-gluconic acid <=> ADP + 6-Phospho-2-dehydro-D-gluconate (R02658, EC 2.7.1.13). Catalysed by dehydrogluconokinase: kdgK (T1E_5150).
- 6-Phospho-2-dehydro-D-gluconate <=> 6-Phospho-D-gluconate. 6-Phospho-D-gluconate + NAD+ <=> 6-Phospho-2-dehydro-D-gluconate + NADH + H+ (R02032, EC 1.1.1.43). Catalysed by phosphogluconate 2-dehydrogenase: tkrA (T1E_5148).
